bin24.mdl (vicru93/Community-scale-metabolic-modelling-in-AD): Glutathione metabolism
Organism: an organism or community that the file does not name
3 reactions and 6 genes.
The model file names no subsystems; reactions are grouped by the subsystem or pathway that their identifiers have in BiGG, VMH, KEGG or MetaCyc, so a group may be only a fragment of its pathway.

reaction | equation | compartment | EC | gene rule | PMID
rxn00205_c0: Glutathione:hydrogen-peroxide oxidoreductase | H2O2 + 2 GSH → 2 H2O + Oxidized glutathione | cytosol | 1.11.1.9 | Veillonellaceae_bacterium.CDS.2292 | -
rxn00350_c0: glutathione gamma-glutamylaminopeptidase | H2O + GSH ⇌ L-Glutamate + Cys-Gly | cytosol | 2.3.2.2, 3.4.19.13 | Veillonellaceae_bacterium.CDS.1599 | -
rxn00650_c0: L-cysteinylglycine dipeptidase | H2O + Cys-Gly ⇌ Glycine + L-Cysteine | cytosol | 3.4.11.23, 3.4.11.2, 3.4.11.1, 3.4.13.18, 3.4.13.- | (Veillonellaceae_bacterium.CDS.557_mRNA and Veillonellaceae_bacterium.CDS.557) or (Veillonellaceae_bacterium.CDS.150 and Veillonellaceae_bacterium.CDS.150_mRNA) | -

Genes: Veillonellaceae_bacterium.CDS.557_mRNA, Veillonellaceae_bacterium.CDS.557, Veillonellaceae_bacterium.CDS.150, Veillonellaceae_bacterium.CDS.150_mRNA, Veillonellaceae_bacterium.CDS.2292, Veillonellaceae_bacterium.CDS.1599